Porphyrin and chlorophyll metabolism in Helicobacter pylori oki102
Subsystem of 1382920.3 (emmamglass/PATHGENN), a genome-scale metabolic model of Helicobacter pylori oki102. It holds 16 reactions and 15 genes.
The model file names no subsystems; reactions are grouped by the subsystem or pathway that their identifiers have in BiGG, VMH, KEGG or MetaCyc, so a group may be only a fragment of its pathway.
Gene identifiers with a prefix, such as hpyb:HPOKI102_05655, appear to be sequence matches in KEGG and can belong to other species.

reaction | equation | compartment | EC | gene rule | PMID
rxn30378_c: FCLT | Protoporphyrin + Fe2+ <-> Heme + 2 H+ | cytosol | 4.99.1.1 | hpyb:HPOKI102_05655 | -
rxn35415_c: RXN-10642 | UroporphyrinogenI + 4 H+ -> CoproporphyrinogenI + 4 CO2 | cytosol | 4.1.1.37 | hpyb:HPOKI102_03990 | -
rxn07587_c: S-Adenosyl-L-Methionine:Cobalt-Precorrin-5B (C1)-Methyltransferase | Cobalt-precorrin 5B + S-Adenosyl-L-methionine <-> Cobalt-precorrin 6 + S-Adenosyl-homocysteine + H+ | cytosol | 2.1.1.195 | fpra:CG447_11805 or pth:PTH_0951 | -
rxn38539_c: Magnesium-protoporphyrin IX chelatase | Mg + H2O + ATP + Protoporphyrin <-> Mg-protoporphyrin IX + ADP + Phosphate + 3 H+ | cytosol | 6.6.1.1 | stq:Spith_1491 | -
rxn37661_c: Anaerobic Cobalt Chelatase | Co2+ + Sirohydrochlorin <-> Cobalt-precorrin 2 + 2 H+ | cytosol | 4.99.1.3 | kal:KALB_1452 | -
rxn38136_c: (S)-4-Amino-5-oxopentanoate 4,5-aminomutase | L-Glutamate1-semialdehyde <-> 5-Aminolevulinate | cytosol | 5.4.3.8 | hpyb:HPOKI102_01835 | -
rxn28081_c: 5-Aminolevulinate hydro-lyase(adding 5-aminolevulinate and | 2 5-Aminolevulinate -> 2 H2O + H+ + Porphobilinogen | cytosol | 4.2.1.24 | hpyb:HPOKI102_01120 | -
rxn30743_c: (4-[2-carboxyethyl]-3-[carboxymethyl]pyrrol-2-yl)methyltransferase (hydrolysing) | 4 Porphobilinogen + H2O -> Hydroxymethylbilane + 4 NH3 | cytosol | 2.5.1.61, 4.3.1.8 | hpyb:HPOKI102_01490 | -
rxn31104_c: Hydroxymethylbilane hydro-lyase(cyclizing) | Hydroxymethylbilane <-> H2O + UroporphyrinogenIII | cytosol | 4.2.1.75 | hpyb:HPOKI102_06495 | -
rxn27432_c: Uroporphyrinogen Iii Decarboxylase | UroporphyrinogenIII + 4 H+ -> CoproporphyrinogenIII + 4 CO2 | cytosol | 4.1.1.37 | hpyb:HPOKI102_03990 | -
rxn32318_c: Coproporphyrinogen-Iii:S-Adenosyl-L-Methionine Oxidoreductase(Decarboxylating) | 2 S-Adenosyl-L-methionine + CoproporphyrinogenIII <-> 2 L-Methionine + ProtoporphyrinogenIX + 2 5'-Deoxyadenosine + 2 CO2 | cytosol | 1.3.98.3, 1.3.99.22 | heb:U063_0121 or hpyb:HPOKI102_03685 | -
rxn31826_c: Ferroxidase, Iron Ii:Oxygen Oxidoreductase | O2 + 4 H+ + 4 Fe2+ <-> 4 fe3 + 2 H2O | cytosol | 1.16.3.1 | saci:Sinac_7157 | -
rxn38087_c: CobT | Dimethylbenzimidazole + Nicotinate ribonucleotide <-> alpha-Ribazole 5'-phosphate + H+ + Niacin | cytosol | 2.4.2.21 | bpsa:BBU_1201 | -
rxn28309_c: RXN-5285 | NADPH + H+ + Divinylprotochlorophyllide -> NADP + Divinyl chlorophyllide a | cytosol | 1.3.1.33 | - | -
rxn04160_c: Atp-Dependent Ferredoxin:Protochlorophyllide-A 7,8-Oxidoreductase | Protochlorophyllide + H2O + ATP + H+ <-> Chlorophyllide + ADP + Phosphate | cytosol | 1.18.-.-, 1.3.7.7 | bro:BRAD285_5759 | -
rxn39679_c: Atp-Dependent Ferredoxin:Protochlorophyllide-A 7,8-Oxidoreductase | 2 ADP + 2 Phosphate + Chlorophyllide + Oxidizedferredoxin -> 2 H2O + 2 ATP + Protochlorophyllide + Reducedferredoxin | cytosol | - | - | -